One subsystem of EMBL GEMs Neisseria elongata subsp glycolytica ATCC 29315, a genome-scale metabolic model of Neisseria elongata subsp glycolytica ATCC 29315: 11 reactions and 15 genes.
The model file names no subsystems; reactions are grouped by the subsystem or pathway that their identifiers have in BiGG, VMH, KEGG or MetaCyc, so a group may be only a fragment of its pathway.

1. Alanyl aminopeptidase (cys-gly), EC 3.4.13.18
   Cys-Gly + H2O → L-Cysteine + Glycine  (cytosol)
   Genes: WP_003769850.1 or WP_003770459.1 or WP_041961274.1

2. Cysteine Desulfhydrase, EC 4.4.1.8
   L-Cysteine + H2O → Hydrogen sulfide + Ammonium + Pyruvate  (cytosol)
   Genes: WP_003772945.1 or WP_041961450.1

3. Cysteine synthase, EC 2.5.1.65
   O-Acetyl-L-serine + Hydrogen sulfide → Acetate + L-Cysteine + H+  (cytosol)
   Genes: WP_041961492.1

4. Cysteine desulfurase
   L-Cysteine → L-Alanine + Sulfur  (cytosol)
   Genes: WP_003770459.1

5. Sulfate adenyltransferase, EC 2.7.7.4
   ATP + GTP + H2O + Sulfate → Adenosine 5'-phosphosulfate + GDP + Phosphate + Diphosphate  (cytosol)
   Genes: WP_041961236.1 or (WP_003775322.1 and WP_041961351.1)

6. Adenylyl-sulfate kinase, EC 2.7.1.25
   Adenosine 5'-phosphosulfate + ATP → ADP + H+ + 3'-Phosphoadenylyl sulfate  (cytosol)
   Genes: WP_003775322.1 and WP_041961351.1

7. Phosphoadenylyl-sulfate reductase (thioredoxin), EC 1.8.4.8
   3'-Phosphoadenylyl sulfate + Reduced thioredoxin → 2 H+ + Adenosine 3',5'-bisphosphate + Sulfite + Oxidized thioredoxin  (cytosol)
   Genes: WP_003770717.1

8. 3',5'-bisphosphate nucleotidase, EC 3.1.3.7
   H2O + Adenosine 3',5'-bisphosphate → AMP + Phosphate  (cytosol)

9. Sulfite reductase  NADPH2, EC 1.8.1.2
   5 H+ + 3 NADPH + Sulfite → 3 H2O + Hydrogen sulfide + 3 NADP+  (cytosol)
   Genes: WP_003774636.1 and WP_040665797.1

10. Phosphoadenylyl-sulfate reductase (glutaredoxin), EC 1.8.4.8
   Glutaredoxin (reduced) + 3'-Phosphoadenylyl sulfate → Glutaredoxin (oxidized) + 2 H+ + Adenosine 3',5'-bisphosphate + Sulfite  (cytosol)
   Genes: grxD or WP_041961307.1

11. Serine O-acetyltransferase, EC 2.3.1.30
   Acetyl-CoA + L-Serine ⇌ O-Acetyl-L-serine + CoA  (cytosol)
   Genes: WP_040665709.1

Genes: WP_003775322.1, WP_041961351.1, WP_003769850.1, WP_003770459.1, WP_041961274.1, WP_003772945.1, WP_041961450.1, WP_041961492.1, WP_003770717.1, grxD, WP_041961307.1, WP_041961236.1, WP_040665709.1, WP_003774636.1, WP_040665797.1

Subsystem: Cysteine Metabolism